AGORA2 Helicobacter pylori India7: Miscellaneous
Organism: Helicobacter pylori India7
11 reactions and 19 genes.
Reactions are grouped by the subsystem they have in other AGORA2 strains.

1. Amide hydrolase (AMDH)
   Amide + H2O <-> R total + Ammonium  (cytoplasm)
   Genes: HPIN_RS02760

2. cyclic 2,3-diphosphoglycerate synthase (CSDPGS)
   2,3-bisphosphonato-D-glycerate(5-) + ATP + H+ <-> ADP + Cyclic 2,3-bisphospho-D-glycerate + phosphate  (cytoplasm)
   Genes: HPIN_RS01970

3. D-Glyceraldehyde 3-phosphate phosphatase (GLYALDPP)
   L-arginine + Glyceraldehyde 3-phosphate <-> H+ + L-N2-(2-Carboxyethyl)arginine + phosphate  (cytoplasm)
   Genes: WP_000346471.1 or HPIN_RS03285

4. Carboxylic Acid Dissociation (H2CO3D), EC 4.2.1.1
   CO2 + H2O <-> H+ + Bicarbonate  (cytoplasm)
   Genes: WP_000642978.1 or WP_014536202.1 or HPIN_RS00020 or HPIN_RS05970 or WP_000650213.1

5. S-Adenosyl-L-Methionine:tRNA Guanine N7-Methyltransferase; (HMR_9520), EC 2.1.1.33
   tRNA-Containing-N7-Methylguanine + S-Adenosyl-L-homocysteine + H+ <-> tRNA-Guanine + S-Adenosyl-L-methionine  (cytoplasm)
   Genes: WP_000862771.1 or WP_041926016.1 or WP_000278680.1

6. Aminoacyl-tRNA Aminoacylhydrolase (HMR_9522), EC 3.1.1.29
   N-Substituted-Aminoacyl-tRNA + H2O -> N-Substituted-Amino-Acid + tRNA  (cytoplasm)
   Genes: HPIN_RS04225

7. alcohol:NAD+ oxidoreductase (OHNADOR)
   2-Hydroxymethylnaphthalene + NAD+ <-> 2-Naphthaldehyde + H+ + NADH  (cytoplasm)
   Genes: HPIN_RS05225

8. alcohol:NAD+ oxidoreductase (OHOR)
   1-Hydroxymethylnaphthalene + NAD+ <-> 1-Naphthaldehyde + H+ + NADH  (cytoplasm)
   Genes: HPIN_RS05225

9. primary_alcohol:NAD+ oxidoreductase (POHNADOR)
   Primary alcohol + NAD+ <-> Aldehyde + H+ + NADH  (cytoplasm)
   Genes: HPIN_RS05225

10. Peroxidase (Multiple Substrates) (PRDX), EC 1.11.1.21, 1.11.1.6, 1.11.1.7
   Hydrogen peroxide + methanol -> formaldehyde + 2 H2O  (cytoplasm)
   Genes: HPIN_RS02185 or WP_000719570.1 or HPIN_RS02140 or WP_000247367.1 or WP_000961661.1

11. Secondary_alcohol:NAD+ oxidoreductase (SOHOR)
   Secondary alcohol + NAD+ <-> H+ + Ketone + NADH  (cytoplasm)
   Genes: HPIN_RS05225

Genes: HPIN_RS02760, HPIN_RS01970, WP_000346471.1, HPIN_RS03285, WP_000642978.1, WP_014536202.1, HPIN_RS00020, HPIN_RS05970, WP_000650213.1, WP_000862771.1, WP_041926016.1, WP_000278680.1, HPIN_RS04225, HPIN_RS05225, HPIN_RS02185, WP_000719570.1, HPIN_RS02140, WP_000247367.1, WP_000961661.1